One subsystem of KBase model GCF_000022965.1, a genome-scale metabolic model of Bifidobacterium animalis subsp. lactis DSM 10140: 9 reactions and 6 genes.
The model file names no subsystems; reactions are grouped by the subsystem or pathway that their identifiers have in BiGG, VMH, KEGG or MetaCyc, so a group may be only a fragment of its pathway.

1. rxn03012, EC 3.5.99.-
   L-2-Amino-6-oxopimelate → H2O + H+ + tetrahydrodipicolinate  (cytosol)

2. Succinyl-CoA:2,3,4,5-tetrahydropyridine-2,6-dicarboxylate N-succinyltransferase, EC 2.3.1.117
   H2O + Succinyl-CoA + tetrahydrodipicolinate ⇌ CoA + N-Succinyl-L-2-amino-6-oxopimelate  (cytosol)
   Genes: dapD

3. N-Succinyl-L-2,6-diaminoheptanedioate:2-oxoglutarate amino-transferase, EC 2.6.1.17
   2-Oxoglutarate + N-Succinyl-L-2,6-diaminopimelate ⇌ L-Glutamate + N-Succinyl-L-2-amino-6-oxopimelate  (cytosol)
   Genes: BALAT_RS03565

4. N-Succinyl-LL-2,6-diaminoheptanedioate amidohydrolase, EC 3.5.1.18
   H2O + N-Succinyl-L-2,6-diaminopimelate ⇌ Succinate + LL-2,6-Diaminopimelate  (cytosol)
   Genes: dapE

5. LL-2,6-Diaminoheptanedioate 2-epimerase, EC 5.1.1.7
   LL-2,6-Diaminopimelate ⇌ meso-2,6-Diaminopimelate  (cytosol)
   Genes: dapF

6. UDP-N-acetylmuramoyl-L-alanyl-D-glutamate:(L)-meso-2,6-diaminoheptanedioate gamma-ligase (ADP-forming), EC 6.3.2.13
   ATP + meso-2,6-Diaminopimelate + UDP-N-acetylmuramoyl-L-alanyl-D-glutamate → ADP + Phosphate + H+ + UDP-N-acetylmuramoyl-L-alanyl-D-gamma-glutamyl-meso-2-6-diaminopimelate  (cytosol)
   Genes: BALAT_RS05965

7. UDP-N-acetylmuramoyl-L-alanyl-D-glutamyl-meso-2,6-diaminoheptanedioate:D-alanyl-D-alanine ligase(ADP-forming), EC 6.3.2.10, 6.3.2.15
   ATP + Ala-Ala + UDP-N-acetylmuramoyl-L-alanyl-D-gamma-glutamyl-meso-2-6-diaminopimelate → ADP + Phosphate + H+ + UDP-N-acetylmuramoyl-L-alanyl-D-glutamyl-6-carboxy-L-lysyl-D-alanyl- D-alanine  (cytosol)

8. meso-2,6-diaminoheptanedioate carboxy-lyase (L-lysine-forming), EC 4.1.1.20
   H+ + meso-2,6-Diaminopimelate → CO2 + L-Lysine  (cytosol)
   Genes: BALAT_RS07010

9. 2,3,4,5-Tetrahydrodipicolinate:NADP+ oxidoreductase, EC 1.3.1.26
   NADPH + H+ + Dihydrodipicolinate → NADP + tetrahydrodipicolinate  (cytosol)

Subsystem: Lysine biosynthesis